SRR9220361.asm1 (Gibbons-Lab/2021_microbiome_course_data): Cofactor and Prosthetic Group Metabolism
Organism: an organism or community that the file does not name
20 reactions and 23 genes.
The model file names no subsystems; reactions are grouped by the subsystem or pathway that their identifiers have in BiGG, VMH, KEGG or MetaCyc, so a group may be only a fragment of its pathway.

- H2O + O-Phospho-4-hydroxy-L-threonine -> 4-Hydroxy-L-threonine + Phosphate in the cytosol. 4-Hydroxy-L-threonine synthase, encoded by k141_124_18.
- 4-(cytidine 5'-diphospho)-2-C-methyl-D-erythritol + ATP -> 2-phospho-4-(cytidine 5'-diphospho)-2-C-methyl-D-erythritol + ADP + H+ in the cytosol. 4-(cytidine 5'-diphospho)-2-C-methyl-D-erythritol kinase, encoded by k141_69_30.
- ATP + Dephospho-CoA -> ADP + Coenzyme A + H+ in the cytosol. Dephospho-CoA kinase, encoded by k141_171_49.
- ATP + GTP -> AMP + Guanosine 3'-diphosphate 5'-triphosphate + H+ in the cytosol. ATP:GTP 3'-diphosphotransferase (EC 2.7.6.5), encoded by k141_194_38 or k141_200_28 or k141_86_17.
- 4-Amino-5-hydroxymethyl-2-methylpyrimidine + ATP -> 4-Amino-2-methyl-5-phosphomethylpyrimidine + ADP + H+ in the cytosol. Hydroxymethylpyrimidine kinase (ATP), encoded by k141_49_110.
- ATP + H+ + Lipoate -> Lipoyl-AMP + Diphosphate in the cytosol. Lipoate-ATP adenylate transferase, encoded by k141_125_12.
- ATP + R Mevalonate -> R 5 Phosphomevalonate + ADP + H+ in the cytosol. Mevalonate kinase (atp), encoded by k141_62_58.
- ATP + Nicotinamide adenine dinucleotide -> ADP + Nicotinamide adenine dinucleotide phosphate + H+ in the cytosol. NAD kinase, encoded by k141_194_39.
- H2O + NMN -> Phosphate + N Ribosylnicotinamide in the cytosol. Nicotinamide ribonucleotide phosphohydrolase, encoded by k141_94_45.
- Phosphate + N Ribosylnicotinamide <-> Nicotinamide + Alpha-D-Ribose 1-phosphate + H+ in the cytosol. Purine-nucleoside phosphorylase, encoded by k141_16_14.
- Nicotinate D-ribonucleoside + Phosphate <-> Nicotinate + Alpha-D-Ribose 1-phosphate + H+ in the cytosol. Nucleotide phosphatase, encoded by k141_16_14.
- ATP + Pyridoxal -> ADP + Pyridoxal 5'-phosphate + H+ in the cytosol. Pyridoxal kinase, encoded by k141_49_110.
- ATP + Riboflavin C17H20N4O6 -> ADP + FMN C17H19N4O9P + H+ in the cytosol. Riboflavin kinase, encoded by k141_89_16.
- ATP + FMN C17H19N4O9P + H+ -> Flavin adenine dinucleotide oxidized + Diphosphate in the cytosol. FMN adenylyltransferase, encoded by k141_89_16.
- Fe2+ + Staphyloferrin A <-> Iron bound extracellular staphyloferrin A in the extracellular space. Staphyloferrin A Mediated Iron Acquisition, encoded by k141_113_6 and k141_113_8.
- Fe2+ + Staphyloferrin B <-> Iron bound extracellular staphyloferrin B in the extracellular space. Staphyloferrin B Mediated Iron Acquisition, encoded by k141_113_6 and k141_113_8.
- 2 Superoxide anion + 2 H+ -> Hydrogen peroxide + O2 in the cytosol. Superoxide dismutase, encoded by k141_35_11.
- Hydrogen peroxide + Reduced thioredoxin -> 2 H2O + Oxidized thioredoxin in the cytosol. Hydrogen peroxide reductase (thioredoxin) (EC 1.11.1.15, 1.11.1.16), encoded by k141_194_1 or k141_95_48 or (k141_194_1 and k141_95_48) or (k141_99_29 and k141_99_30) or (k141_95_48 and k141_99_29 and k141_99_30).
- ATP + L-Cysteine + 1-deoxy-D-xylulose 5-phosphate + L-Tyrosine -> 4-Hydroxy-benzyl alcohol + 4-Methyl-5-(2-phosphoethyl)-thiazole + L-Alanine + AMP + CO2 + H2O + Diphosphate + H+ in the cytosol. Thiazole phosphate synthesis, encoded by k141_206_19 or k141_82_13.
- ATP + Thiamin -> AMP + Thiamine diphosphate + H+ in the cytosol. Thiamine diphosphokinase, encoded by k141_69_6.